Valine, leucine and isoleucine biosynthesis in Ruminococcus sp. JC304
Subsystem of 1095771.0 (lanl/friendlyNets), a genome-scale metabolic model of Ruminococcus sp. JC304. It holds 10 reactions and 9 genes.
The model file names no subsystems; reactions are grouped by the subsystem or pathway that their identifiers have in BiGG, VMH, KEGG or MetaCyc, so a group may be only a fragment of its pathway.

1. acetyl-CoA:3-methyl-2-oxobutanoate C-acetyltransferase (thioester-hydrolysing, carboxymethyl-forming) (rxn00902_c0), EC 2.3.3.13, 4.1.3.12
   H2O + Acetyl-CoA + 3-Methyl-2-oxobutanoate -> 2-Isopropylmalate + CoA + H+  (cytosol)
   Genes: MCR5730583.1

2. 2-Isopropylmalate hydro-lyase (rxn02789_c0), EC 4.2.1.33
   2-Isopropylmalate <-> H2O + 2-Isopropylmaleate  (cytosol)
   Genes: MCR5730313.1 or (MCR5730313.1 and MCR5730314.1) or MCR5730314.1

3. 3-Isopropylmalate hydro-lyase (rxn02811_c0), EC 4.2.1.33
   3-Isopropylmalate <-> 2-Isopropylmaleate + H2O  (cytosol)
   Genes: MCR5730313.1 or (MCR5730313.1 and MCR5730314.1) or MCR5730314.1

4. (R)-2,3-Dihydroxy-3-methylpentanoate:NADP+ oxidoreductase (isomerizing) (rxn03435_c0), EC 1.1.1.86
   2,3-Dihydroxy-3-methylvalerate + NADP <-> (R)-3-Hydroxy-3-methyl-2-oxopentanoate + NADPH + H+  (cytosol)
   Genes: MCR5730580.1 or MCR5730317.1

5. 3-Isopropylmalate:NAD+ oxidoreductase (rxn03062_c0), EC 1.1.1.85
   NAD + 3-Isopropylmalate <-> 2-isopropyl-3-oxosuccinate + NADH + H+  (cytosol)
   Genes: MCR5729027.1

6. 2-Oxo-4-methyl-3-carboxypentanoate decarboxylation (rxn01208_c0)
   H+ + 2-isopropyl-3-oxosuccinate -> CO2 + 4MOP  (cytosol)

7. (R)-2,3-Dihydroxy-3-methylpentanoate hydro-lyase (rxn03437_c0), EC 4.2.1.9
   2,3-Dihydroxy-3-methylvalerate -> H2O + 3MOP  (cytosol)
   Genes: MCR5730316.1

8. (2R,3S)-3-methylmalate:NAD+ oxidoreductase (rxn00735_c0), EC 1.1.1.85
   NADH + CO2 + 2-Oxobutyrate <-> D-erythro-3-Methylmalate + NAD  (cytosol)
   Genes: MCR5729027.1

9. (R)-2,3-Dihydroxy-3-methylbutanoate:NADP+ oxidoreductase (isomerizing) (rxn03068_c0), EC 1.1.1.86
   NADP + 2,3-Dihydroxy-isovalerate <-> 2-Oxo-3-hydroxyisovalerate + NADPH + H+  (cytosol)
   Genes: MCR5730580.1 or MCR5730317.1

10. pyruvate:2-oxobutanoate acetaldehydetransferase (decarboxylating) (rxn08043_c0), EC 2.2.1.6
   Pyruvate + H+ + 2-Oxobutyrate -> 2-Aceto-2-hydroxybutanoate + CO2  (cytosol)
   Genes: MCR5730582.1 or MCR5730581.1

Genes: MCR5730583.1, MCR5730580.1, MCR5730317.1, MCR5730313.1, MCR5730314.1, MCR5729027.1, MCR5730316.1, MCR5730582.1, MCR5730581.1